Inorganic Ion Transport and Metabolism in an organism or community that the file does not name
Subsystem of CL_bin_20_pep (JianfengLiu1/Biohydrogen_GEMs_iMeta), a genome-scale metabolic model of an organism or community that the file does not name. It holds 6 reactions and 2 genes.
The model file names no subsystems; reactions are grouped by the subsystem or pathway that their identifiers have in BiGG, VMH, KEGG or MetaCyc, so a group may be only a fragment of its pathway.

- 2 Citrate + Iron (Fe3+) -> Fe(III)dicitrate in the extracellular space. Dicitrate Fe(III) binding (spontaneous), spontaneous (no gene).
- Hydrogen sulfide + 2 O2 -> 2 H+ + Sulfate in the cytosol. Hydrogen sulfide oxidation, spontaneous (no gene).
- H+ [periplasm] + Potassium [periplasm] -> H+ [cytosol] + Potassium [cytosol]. Potassium transport in via proton symport (periplasm), encoded by CL_bin_20_GM000249 or CL_bin_20_GM001174.
- Nitrous oxide [periplasm] <-> Nitrous oxide [cytosol]. Nitrious oxide transport (diffusion), spontaneous (no gene).
- Ammonium [periplasm] <-> Ammonium [cytosol]. Ammonia reversible transport (periplasm), spontaneous (no gene).
- O2 [periplasm] <-> O2 [cytosol]. O2 transport via diffusion (periplasm), spontaneous (no gene).

Genes: CL_bin_20_GM000249, CL_bin_20_GM001174